Cardiolipin Biosynthesis CL(i-12:0/i-12:0/24:0/24:0) (SMP0376006)

Organism: Homo sapiens
Category: Metabolite Pathway / Metabolic

Description:
Cardiolipin (CL) is an important component of the inner mitochondrial membrane where it constitutes about 20% of the total lipid composition. It is essential for the optimal function of numerous enzymes that are involved in mitochondrial energy metabolism (Wikipedia). Cardiolipin biosynthesis occurs mainly in the mitochondria, but there also exists an alternative synthesis route for CDP-diacylglycerol that takes place in the endoplasmic reticulum. This second route may supplement this pathway. All membrane-localized enzymes are coloured dark green in the image. First, dihydroxyacetone phosphate (or glycerone phosphate) from glycolysis is used by the cytosolic enzyme glycerol-3-phosphate dehydrogenase [NAD(+)] to synthesize sn-glycerol 3-phosphate. Second, the mitochondrial outer membrane enzyme glycerol-3-phosphate acyltransferase esterifies an acyl-group to the sn-1 position of sn-glycerol 3-phosphate to form 1-acyl-sn-glycerol 3-phosphate (lysophosphatidic acid or LPA). Third, the enzyme 1-acyl-sn-glycerol-3-phosphate acyltransferase converts LPA into phosphatidic acid (PA or 1,2-diacyl-sn-glycerol 3-phosphate) by esterifying an acyl-group to the sn-2 position of the glycerol backbone. PA is then transferred to the inner mitochondrial membrane to continue cardiolipin synthesis. Fourth, magnesium-dependent phosphatidate cytidylyltransferase catalyzes the conversion of PA into CDP-diacylglycerol. Fifth, CDP-diacylglycerol--glycerol-3-phosphate 3-phosphatidyltransferase synthesizes phosphatidylglycerophosphate (PGP). Sixth, phosphatidylglycerophosphatase and protein-tyrosine phosphatase dephosphorylates PGP to form phosphatidylglycerol (PG). Last, cardiolipin synthase catalyzes the synthesis of cardiolipin by transferring a phosphatidyl group from a second CDP-diacylglycerol to PG. It requires a divalent metal cation cofactor.

Reactions among these elements:
1. Dihydroxyacetone phosphate + NADH => Glycerol 3-phosphate + NAD; catalysed by Glycerol-3-phosphate dehydrogenase [NAD(+)], cytoplasmic (GPD1)
2. Isododecanoyl-CoA + Glycerol 3-phosphate => Coenzyme A + LysoPA(i-12:0/0:0); catalysed by Glycerol-3-phosphate acyltransferase (GPAM)
3. LysoPA(i-12:0/0:0) + Isododecanoyl-CoA => PA(i-12:0/i-12:0) + Coenzyme A; catalysed by 1-Acyl-sn-glycerol-3-phosphate acyltransferase epsilon (AGPAT5)
4. Cytidine triphosphate + PA(i-12:0/i-12:0) => Pyrophosphate + CDP-DG(i-12:0/i-12:0); catalysed by Phosphatidate cytidylyltransferase 2 (CDS2)
5. CDP-DG(i-12:0/i-12:0) + Glycerol 3-phosphate => PGP(i-12:0/i-12:0) + Cytidine monophosphate; catalysed by CDP-diacylglycerol--glycerol-3-phosphate 3-phosphatidyltransferase, mitochondrial (PGS1)

Proteins:
Glycerol-3-phosphate dehydrogenase [NAD(+)], cytoplasmic (GPD1, P21695); 1-Acyl-sn-glycerol-3-phosphate acyltransferase epsilon (AGPAT5, Q9NUQ2); Phosphatidate cytidylyltransferase 2 (CDS2, O95674); CDP-diacylglycerol--glycerol-3-phosphate 3-phosphatidyltransferase, mitochondrial (PGS1, Q32NB8); Phosphatidylglycerophosphatase and protein-tyrosine phosphatase 1 (PTPMT1, Q8WUK0); Cardiolipin synthase (CRLS1, Q9UJA2); Glycerol-3-phosphate acyltransferase

Genes in the diagram:
GPAM

Metabolites:
CDP-DG(24:0/24:0); CDP-DG(i-12:0/i-12:0); Coenzyme A; Cytidine monophosphate; Cytidine triphosphate; Dihydroxyacetone phosphate; Glycerol 3-phosphate; Hydrogen Ion; Isododecanoyl-CoA; LysoPA(i-12:0/0:0); NAD; NADH; PA(i-12:0/i-12:0); PG(16:0/16:0); PGP(i-12:0/i-12:0); Phosphate; Pyrophosphate; Water

References:
PMID 16678169, PMID 21173190, PMID 22409430, PMID 16460752, PMID 24549054, PMID 7772607, PMID 14702039, PMID 17974005